AGORA2 Escherichia coli MP020940 1: Squalene and cholesterol synthesis
Organism: Escherichia coli MP020940 1
4 reactions and 7 genes.

1. Diphosphomevalonate Decarboxylase, Cytosol
   (R)-5-Diphosphomevalonate + ATP → ADP + CO2 + Isopentenyl diphosphate + phosphate  (cytosol)
   Genes: WP_000137657.1

2. Isopentenyl-Diphosphate D-Isomerase, EC 5.3.3.2
   Isopentenyl diphosphate ⇌ Dimethylallyl diphosphate  (cytosol)
   Genes: ECMP0209401_RS17855 or WP_001192790.1

3. (2E,6E)-farnesyl-diphosphate diphosphate-lyase(alpha-farnesene-forming)
   Farnesyl diphosphate ⇌ alpha-Farnesene + Diphosphate  (cytosol)
   Genes: ECMP0209401_RS14240 or WP_000918470.1

4. Mevalonate Kinase (ATP) Cytosol
   ATP + (R)-mevalonate → (R)-5-phosphonatomevalonate(3-) + ADP + H+  (cytosol)
   Genes: ECMP0209401_RS14340 or WP_001219320.1

Genes: WP_000137657.1, ECMP0209401_RS14240, WP_000918470.1, ECMP0209401_RS17855, WP_001192790.1, ECMP0209401_RS14340, WP_001219320.1